De Novo Triacylglycerol Biosynthesis TG(i-22:0/i-19:0/16:0) (SMP0149307)

Organism: Mus musculus
Category: Metabolite Pathway / Metabolic

Summary:
A triglyceride (TG, triacylglycerol, TAG, or triacylglyceride) is an ester derived from glycerol and three fatty acids. Triglycerides are the main constituents of body fat in humans and other animals, as well as vegetable fat. They are also present in the blood to enable the bidirectional transference of adipose fat and blood glucose from the liver, and are a major component of human skin oils. (Wikipedia) De novo biosynthesis of triglycerides is also known as the phosphatidic acid pathway, and it is mainly associated with the liver and adipose tissue. All membrane-localized enzymes are coloured dark green in the image. First, dihydroxyacetone phosphate (or glycerone phosphate) from glycolysis is used by the cytosolic enzyme glycerol-3-phosphate dehydrogenase [NAD(+)] to synthesize sn-glycerol 3-phosphate. Second, the mitochondrial outer membrane enzyme glycerol-3-phosphate acyltransferase esterifies an acyl-group to the sn-1 position of sn-glycerol 3-phosphate to form 1-acyl-sn-glycerol 3-phosphate (lysophosphatidic acid or LPA). The next three steps are localized to the endoplasmic reticulum membrane. The enzyme 1-acyl-sn-glycerol-3-phosphate acyltransferase converts LPA into phosphatidic acid (1,2-diacyl-sn-glycerol 3-phosphate) by esterifying an acyl-group to the sn-2 position of the glycerol backbone. Next, magnesium-dependent phosphatidate phosphatase catalyzes the conversion of phosphatidic acid into diacylglycerol. Last, the enzyme diacylglycerol O-acyltransferase synthesizes triacylglycerol from diacylglycerol and a fatty acyl-CoA.

Proteins:
Glycerol-3-phosphate dehydrogenase [NAD(+)], cytoplasmic (Gpd1, P13707)

Metabolites:
Coenzyme A; DG(i-22:0/i-19:0/0:0); Dihydroxyacetone phosphate; Glycerol 3-phosphate; Hydrogen Ion; Isodocosanoyl-CoA; Isononadecanoyl-CoA; LysoPA(i-22:0/0:0); NAD; NADH; PA(i-22:0/i-19:0); Phosphate; TG(i-22:0/i-19:0/16:0); Water

Reactions among these elements:
1. Dihydroxyacetone phosphate + NADH => Glycerol 3-phosphate + NAD; enzyme: Glycerol-3-phosphate dehydrogenase [NAD(+)], cytoplasmic (Gpd1)
2. Isodocosanoyl-CoA + Glycerol 3-phosphate => Coenzyme A + LysoPA(i-22:0/0:0); enzyme: Glycerol-3-phosphate acyltransferase (Gpam)
3. LysoPA(i-22:0/0:0) + Isononadecanoyl-CoA => Coenzyme A + PA(i-22:0/i-19:0); enzyme: 1-Acyl-sn-glycerol-3-phosphate acyltransferase
4. PA(i-22:0/i-19:0) + Water => DG(i-22:0/i-19:0/0:0) + Phosphate; enzyme: Phosphatidate phosphatase

References:
PMID 3027100, PMID 3755721, PMID 3015943, PMID 1721057, PMID 16682971, PMID 16141072, PMID 9299423, PMID 14656967, PMID 15367102, PMID 11792863, PMID 11138012, PMID 9789033